Cysteine Metabolism in an organism or community that the file does not name
Subsystem of SRR9222086.asm1 (Gibbons-Lab/2021_microbiome_course_data), a genome-scale metabolic model of an organism or community that the file does not name. It holds 14 reactions and 15 genes.
The model file names no subsystems; reactions are grouped by the subsystem or pathway that their identifiers have in BiGG, VMH, KEGG or MetaCyc, so a group may be only a fragment of its pathway.

- 3-Sulfino-L-alanine + 2-Oxoglutarate + H+ <=> 3-Sulfinopyruvate + L-Glutamate in the cytosol. 3-sulfino-alanine transaminase (irreversible) (EC 2.6.1.1), encoded by k141_125_13 or k141_229_38.
- Cys Gly + H2O => L-Cysteine + Glycine in the cytosol. Alanyl aminopeptidase (cys-gly) (EC 3.4.11.1, 3.4.11.2, 3.4.11.23, 3.4.13.-, 3.4.13.18), encoded by k141_198_32 or k141_198_74 or k141_226_1 or k141_229_32 or (k141_226_1 and k141_74_38).
- L-Cysteine + H2O => Hydrogen sulfide + Ammonium + Pyruvate in the cytosol. Cysteine Desulfhydrase (EC 4.4.1.1, 4.4.1.28, 4.4.1.8), encoded by k141_168_39 or k141_168_40.
- O-Acetyl-L-serine + Hydrogen sulfide => Acetate + L-Cysteine + H+ in the cytosol. Cysteine synthase (EC 2.5.1.47, 2.5.1.65), encoded by k141_168_39 or k141_4_54.
- L-Cysteine <=> L-Alanine + Sulfur in the cytosol. Cysteine desulfurase, encoded by k141_229_32.
- 2-Oxoglutarate + L-Cysteine => L-Glutamate + Mercaptopyruvate in the cytosol. Cysteine transaminase (EC 2.6.1.1, 2.6.1.3), encoded by k141_125_13 or k141_216_34 or k141_229_38.
- O-Acetyl-L-serine + Hydrogen sulfide => Acetate + L-Cysteine + H+ in the cytosol. Cysteine synthase (EC 2.5.1.47, 2.5.1.65), encoded by k141_4_54.
- 3-Sulfino-L-alanine + 2-Oxoglutarate + H+ => 3-Sulfinopyruvate + L-Glutamate in the cytosol. ASPA2, no gene assigned.
- 3'-Phosphoadenylyl sulfate + Reduced thioredoxin => 2 H+ + Adenosine 3',5'-bisphosphate + Sulfite + Oxidized thioredoxin in the cytosol. Phosphoadenylyl-sulfate reductase (thioredoxin) (EC 1.8.4.8), encoded by k141_33_5.
- H2O + Adenosine 3',5'-bisphosphate => AMP + Phosphate in the cytosol. 3',5'-bisphosphate nucleotidase (EC 3.1.3.7, 3.1.3.97), encoded by k141_2_23 or k141_40_131.
- Acetyl-CoA + L-Serine <=> O-Acetyl-L-serine + CoA in the cytosol. Serine O-acetyltransferase (EC 2.3.1.30), encoded by k141_7_5.
- O-Acetyl-L-serine + Reduced thioredoxin + Thiosulfate => Acetate + L-Cysteine + H+ + Sulfite + Oxidized thioredoxin in the cytosol. Cysteine synthase  Thiosulfate (EC 2.5.1.47, 2.5.1.49, 4.2.99.8), encoded by k141_168_39 or k141_4_54.
- O-Acetyl-L-serine + Thiosulfate => Acetate + S-Sulfo-L-cysteine in the cytosol. O-acetyl-L-serine sulfhydrylase (EC 2.5.1.47), encoded by k141_4_54.
- 2 Reduced glutathione + S-Sulfo-L-cysteine => L-Cysteine + Oxidized glutathione + H+ + Sulfite in the cytosol. S-sulfo-L-cysteine sulfite lyase, no gene assigned.